# Cardiolipin Biosynthesis CL(14:1(11Z)/18:1(9Z)/18:1(11Z)/22:1(11Z)) (PW010306)

Organism: Saccharomyces cerevisiae S288C
Source: YMDB

## Proteins
Probable 1-acyl-sn-glycerol-3-phosphate acyltransferase (SLC1, YDL052C, P33333); Glycerol-3-phosphate O-acyltransferase 1 (GPT1, YBL011W, P32784); Glycerol-3-phosphate O-acyltransferase 2 (GPT2, YKR067W, P36148); Lysophospholipid acyltransferase (ALE1, YOR175C, Q08548); CDP-diacylglycerol--glycerol-3-phosphate 3-phosphatidyltransferase (PGS1, YCL004W, P25578); Phosphatidate cytidylyltransferase (CDS1, YBR029C, P38221); Cardiolipin synthase (CRD1, YDL142C, Q07560); Lipase 5 (TGL5, YOR081C, Q12043); Lipase 4 (TGL4, YKR089C, P36165); Phosphatidylglycerophosphatase GEP4, mitochondrial (GEP4, YHR100C, P38812); Taz1p (N1NWI7); Cld1p (N1P9W4); Mitochondrial distribution and morphology protein 35 (MDM35, YKL053C-A, O60200); Mitochondrial distribution and morphology protein 10 (MDM10, YAL010C, P18409); Maintenance of mitochondrial morphology protein 1 (MMM1, YLL006W, P41800); Mitochondrial distribution and morphology protein 34 (MDM34, YGL219C, P53083); Phosphatidate cytidylyltransferase, mitochondrial (TAM41, YGR046W, P53230); Protein UPS1, mitochondrial (UPS1, YLR193C, Q05776); Lysophosphatidic acid:oleoyl-CoA acyltransferase 1 (LOA1, YPR139C, Q06508); Mitochondrial distribution and morphology protein 12 (MDM12, YOL009C, Q92328)

## Metabolites
Coenzyme A; Glycerol 3-phosphate; Pyrophosphate; LPA(16:0/0:0); Cytidine triphosphate; Palmityl-CoA; Dihydroxyacetone phosphate; Cytidine monophosphate; NADPH; NADP; hexadec-2-enoyl-CoA; palmitoyl-CoA; hydron; water; phosphate; PA(16:0/16:1(9Z)); CL(14:1(11Z)/18:1(9Z)/18:1(11Z)/22:1(11Z)); 1-MLCL(0:0/16:0/16:0/16:0); 2-MLCL(16:0/16:0/16:0/0:0); CDP-DG(14:1(11Z)/18:1(9Z)); CDP-DG(16:0/16:0); PA(14:1(11Z)/18:1(9Z)); PGP(14:1(11Z)/18:1(9Z)); PG(14:1(11Z)/18:1(9Z)); Glycerone phosphate

## Reactions of these enzymes among the pathway's metabolites
1. PA(14:1(11Z)/18:1(9Z)) + Hydrogen Ion + Cytidine triphosphate => Pyrophosphate + CDP-DG(14:1(11Z)/18:1(9Z)); enzyme: Phosphatidate cytidylyltransferase (CDS1), Phosphatidate cytidylyltransferase, mitochondrial (TAM41)
2. CDP-DG(14:1(11Z)/18:1(9Z)) + Glycerol 3-phosphate => PGP(14:1(11Z)/18:1(9Z)) + Hydrogen Ion + Cytidine monophosphate; enzyme: CDP-diacylglycerol--glycerol-3-phosphate 3-phosphatidyltransferase (PGS1)
3. PGP(14:1(11Z)/18:1(9Z)) + Water => Phosphate + PG(14:1(11Z)/18:1(9Z)); enzyme: Phosphatidylglycerophosphatase GEP4, mitochondrial (GEP4)
4. PG(14:1(11Z)/18:1(9Z)) + CDP-DG(16:0/16:0) => Cytidine monophosphate + Hydrogen Ion + CL(14:1(11Z)/18:1(9Z)/18:1(11Z)/22:1(11Z)); enzyme: Cardiolipin synthase (CRD1)
5. CL(14:1(11Z)/18:1(9Z)/18:1(11Z)/22:1(11Z)) => 1-MLCL(0:0/16:0/16:0/16:0); enzyme: Cld1p (N1P9W4)
6. 2-MLCL(16:0/16:0/16:0/0:0) => CL(14:1(11Z)/18:1(9Z)/18:1(11Z)/22:1(11Z)); enzyme: Taz1p (N1NWI7)